One subsystem of 272563.120.PATRIC.KEGGprot.bhi (csbl/cdifficile_diet_interactions), a genome-scale metabolic model of an organism or community that the file does not name: 4 reactions and 4 genes.
The model file names no subsystems; reactions are grouped by the subsystem or pathway that their identifiers have in BiGG, VMH, KEGG or MetaCyc, so a group may be only a fragment of its pathway.
Gene identifiers with a prefix, such as psyt:DSAG12_01122, appear to be sequence matches in KEGG and can belong to other species.

- Acrylyl-CoA + FADH2 => FAD + Propionyl-CoA in the cytosol. Propanoyl-Coa:(Acceptor) 2,3-Oxidoreductase (EC 1.3.99.3), encoded by psyt:DSAG12_01122.
- 3-Aminopropanal + H2O + NAD <=> NADH + 2 H+ + beta-Alanine in the cytosol. 3-aminopropanal:NAD+ oxidoreductase (EC 1.2.1.-, 1.2.1.19, 1.2.1.3), encoded by cdf:CD630_22060.
- ATP + beta-Alanine + Pantoate => PAN + PPi + AMP + 2 H+ in the cytosol. Pantoate:Beta-Alanine Ligase (Amp-Forming) (EC 6.3.2.1), encoded by cdf:CD630_15120.
- 2-Oxoglutarate + beta-Alanine <=> L-Glutamate + 3-Oxopropanoate in the cytosol. 3-Aminopropanoate:2-oxoglutarate aminotransferase (EC 2.6.1.19, 2.6.1.55), encoded by cdf:CD630_21580.

Subsystem: beta-Alanine metabolism